bin_026 (David-Lee86/min-com-choc): UMP biosynthesis I
Organism: an organism or community that the file does not name
6 reactions and 9 genes.

- 2 ATP + L-glutamine + hydrogencarbonate + H2O → L-glutamate + carbamoyl phosphate + 2 ADP + phosphate + 2 H+ in the cytosol. Carbon-dioxide:L-glutamine amido-ligase (ADP-forming,, encoded by bin_026_contig28_15535_15828_-.
- L-aspartate + carbamoyl phosphate → H+ + N-carbamoyl-L-aspartate + phosphate in the cytosol. Carbamoyl-phosphate:L-aspartate carbamoyltransferase, no gene assigned.
- H+ + N-carbamoyl-L-aspartate → (S)-dihydroorotate + H2O in the cytosol. (S)-Dihydroorotate amidohydrolase, encoded by (bin_026_contig415_4048_4479_+) or (bin_026_contig415_3437_4048_+).
- an electron-transfer quinone + (S)-dihydroorotate → an electron-transfer quinol + orotate in the cytosol. dihydoorotic acid dehydrogenase (quinone8), encoded by (bin_026_contig325_5764_5943_-) or (bin_026_contig325_5162_5698_-).
- 5-phospho-α-D-ribose 1-diphosphate + orotate → orotidine 5'-phosphate + diphosphate in the cytosol. Orotidine-5'-phosphate:pyrophosphate phosphoribosyltransferase, encoded by bin_026_contig223_713_1120_-.
- H+ + orotidine 5'-phosphate → CO2 + UMP in the cytosol. Orotidine-5'-phosphate carboxy-lyase, encoded by (bin_026_contig112_1365_1583_+) or (bin_026_contig112_1619_2107_+) or (bin_026_contig473_1106_1849_-).

Genes: bin_026_contig325_5764_5943_-, bin_026_contig325_5162_5698_-, bin_026_contig28_15535_15828_-, bin_026_contig112_1365_1583_+, bin_026_contig112_1619_2107_+, bin_026_contig473_1106_1849_-, bin_026_contig223_713_1120_-, bin_026_contig415_4048_4479_+, bin_026_contig415_3437_4048_+